Threonine and Lysine Metabolism in an organism or community that the file does not name
Subsystem of bin_38 (msysbio/microbetag), a genome-scale metabolic model of an organism or community that the file does not name. It holds 16 reactions and 17 genes.
The model file names no subsystems; reactions are grouped by the subsystem or pathway that their identifiers have in BiGG, VMH, KEGG or MetaCyc, so a group may be only a fragment of its pathway.

reaction | equation | compartment | EC | gene rule | PMID
Aspartate kinase | L-Aspartate + ATP ⇌ 4-Phospho-L-aspartate + ADP | cytosol | 2.7.2.4 | scnpilot_p_inoc_scaffold_211_89913_92417__ or scnpilot_p_inoc_scaffold_24_540820_543429__ or scnpilot_p_inoc_scaffold_38_318782_319846__ | -
Aspartate-semialdehyde dehydrogenase | L-Aspartate 4-semialdehyde + NADP+ + Phosphate ⇌ 4-Phospho-L-aspartate + H+ + NADPH | cytosol | 1.2.1.11 | scnpilot_p_inoc_scaffold_24_195699_196724__ | -
L-allo-threonine dehydrogenase | L-Allo-threonine + NADP+ ⇌ L-2-Amino-3-oxobutanoate + H+ + NADPH | cytosol | 1.1.1.381 | scnpilot_p_inoc_scaffold_148_157301_158053__ | -
Homoserine dehydrogenase (NADPH) | L-Homoserine + NADP+ ⇌ L-Aspartate 4-semialdehyde + H+ + NADPH | cytosol | 1.1.1.3 | scnpilot_p_inoc_scaffold_211_89913_92417__ or scnpilot_p_inoc_scaffold_38_318782_319846__ | -
Dihydrodipicolinate synthase | L-Aspartate 4-semialdehyde + Pyruvate → 2,3-Dihydrodipicolinate + 2 H2O + H+ | cytosol | - | scnpilot_p_inoc_scaffold_24_313691_314590__ or scnpilot_p_inoc_scaffold_360_103975_104868__ | -
Dihydrodipicolinate reductase (NADPH) | 2,3-Dihydrodipicolinate + H+ + NADPH → NADP+ + 2,3,4,5-Tetrahydrodipicolinate | cytosol | 1.3.1.26 | scnpilot_p_inoc_scaffold_211_43618_44346__ | -
Tetrahydrodipicolinate succinylase | H2O + Succinyl-CoA + 2,3,4,5-Tetrahydrodipicolinate → CoA + N-Succinyl-2-L-amino-6-oxoheptanedioate | cytosol | 2.3.1.117 | scnpilot_p_inoc_scaffold_261_143739_144785__ | -
Succinyldiaminopimelate transaminase | 2-Oxoglutarate + N-Succinyl-LL-2,6-diaminoheptanedioate ⇌ L-Glutamate + N-Succinyl-2-L-amino-6-oxoheptanedioate | cytosol | 2.6.1.17 | scnpilot_p_inoc_scaffold_211_180287_181372__ or scnpilot_p_inoc_scaffold_38_71832_73058__ | -
Homoserine kinase | ATP + L-Homoserine → ADP + H+ + O-Phospho-L-homoserine | cytosol | 2.7.1.39 | scnpilot_p_inoc_scaffold_211_88966_89901__ | -
Threonine synthase | H2O + O-Phospho-L-homoserine → Phosphate + L-Threonine | cytosol | 4.2.3.1 | scnpilot_p_inoc_scaffold_211_87624_88922__ | -
Threonine aldolase | L-Threonine → Acetaldehyde + Glycine | cytosol | 4.1.2.48, 4.1.2.5 | scnpilot_p_inoc_scaffold_394_76463_77716__ | -
Succinyl-diaminopimelate desuccinylase | H2O + N-Succinyl-LL-2,6-diaminoheptanedioate → LL-2,6-Diaminoheptanedioate + Succinate | cytosol | 3.5.1.18 | scnpilot_p_inoc_scaffold_261_142195_143322__ | -
Diaminopimelate epimerase | LL-2,6-Diaminoheptanedioate ⇌ Meso-2,6-Diaminoheptanedioate | cytosol | 5.1.1.7 | scnpilot_p_inoc_scaffold_227_83523_84359__ | -
Diaminopimelate decarboxylase | Meso-2,6-Diaminoheptanedioate + H+ → CO2 + L-Lysine | cytosol | 4.1.1.20 | scnpilot_p_inoc_scaffold_160_279453_280733__ or scnpilot_p_inoc_scaffold_24_540820_543429__ | -
Lysine decarboxylase | H+ + L-Lysine → 1,5-Diaminopentane + CO2 | cytosol | 4.1.1.18 | - | -
L-allo-Threonine Aldolase | L-Allo-threonine → Acetaldehyde + Glycine | cytosol | - | scnpilot_p_inoc_scaffold_394_76463_77716__ | -